Glyoxylate and dicarboxylate metabolism in Ruminococcaceae bacterium UBA1417
Subsystem of 1952283.0 (lanl/friendlyNets), a genome-scale metabolic model of Ruminococcaceae bacterium UBA1417. It holds 3 reactions and 4 genes.
The model file names no subsystems; reactions are grouped by the subsystem or pathway that their identifiers have in BiGG, VMH, KEGG or MetaCyc, so a group may be only a fragment of its pathway.

- Tartrate => H2O + Oxaloacetate in the cytosol. (R,R)-tartrate hydro-lyase (oxaloacetate-forming) (EC 4.2.1.32), encoded by MCX7657992.1 or MCX7657126.1.
- 4-Hydroxy-2-oxoglutarate <=> Glyoxalate + Pyruvate in the cytosol. 4-hydroxy-2-oxoglutarate glyoxylate-lyase (pyruvate-forming) (EC 4.1.3.16, 4.1.3.42), encoded by MCX7657692.1 and MCX7657692.1.
- 2-Phosphoglycolate + H2O => Glycolate + Phosphate in the cytosol. 2-Phosphoglycolate phosphohydrolase (EC 3.1.3.18), encoded by MCX7658556.1.

Genes: MCX7657992.1, MCX7657126.1, MCX7657692.1, MCX7658556.1